Pathway: Carbapenem biosynthesis - Aggregatibacter aphrophilus NJ8700
KEGG pathway aap00332
Organism: Aggregatibacter aphrophilus NJ8700 (Prokaryotes > Bacteria > other Gammaproteobacteria > Aggregatibacter)
Genes are placed on KEGG's reference pathway by orthology. The organism may not use every step.
Class: Metabolism > Biosynthesis of other secondary metabolites

Reactions
L-Glutamate => L-Glutamyl 5-phosphate. ATP + L-Glutamate <=> ADP + L-Glutamyl 5-phosphate (R00239, EC 2.7.2.11). Catalysed by glutamate 5-kinase: NT05HA_1521.
L-Glutamyl 5-phosphate => L-Glutamate 5-semialdehyde. L-Glutamate 5-semialdehyde + Orthophosphate + NADP+ <=> L-Glutamyl 5-phosphate + NADPH + H+ (R03313, EC 1.2.1.41). Catalysed by glutamate-5-semialdehyde dehydrogenase: NT05HA_1405.
